Fatty acid elongation in Blautia sp. An249
Subsystem of 1965603.0 (lanl/friendlyNets), a genome-scale metabolic model of Blautia sp. An249. It holds 6 reactions and 1 gene.
The model file names no subsystems; reactions are grouped by the subsystem or pathway that their identifiers have in BiGG, VMH, KEGG or MetaCyc, so a group may be only a fragment of its pathway.

1. Hexanoyl-CoA:acetyl-CoA C-acyltransferase, EC 2.3.1.16
   Hexanoyl-CoA + Acetyl-CoA ⇌ 3-Oxooctanoyl-CoA + CoA  (cytosol)
   Genes: WP_087221885.1

2. Octanoyl-CoA:acetyl-CoA C-acyltransferase, EC 2.3.1.16
   Octanoyl-CoA + Acetyl-CoA ⇌ 3-Oxodecanoyl-CoA + CoA  (cytosol)
   Genes: WP_087221885.1 or WP_087221885.1

3. myristoyl-CoA:acetylCoA C-myristoyltransferase, EC 2.3.1.155, 2.3.1.16
   Myristoyl-CoA + Acetyl-CoA ⇌ 3-Oxopalmitoyl-CoA + CoA  (cytosol)
   Genes: WP_087221885.1

4. Decanoyl-CoA:acetyl-CoA C-acyltransferase, EC 2.3.1.16
   Decanoyl-CoA + Acetyl-CoA ⇌ 3-Oxododecanoyl-CoA + CoA  (cytosol)
   Genes: WP_087221885.1 or WP_087221885.1

5. butanoyl-CoA:acetyl-CoA C-butanoyltransferase, EC 2.3.1.16, 2.3.1.9
   Acetyl-CoA + Butyryl-CoA ⇌ 3-Oxohexanoyl-CoA + CoA  (cytosol)
   Genes: WP_087221885.1 or WP_087221885.1

6. Lauroyl-CoA:acetyl-CoA C-acyltransferase, EC 2.3.1.16
   Lauroyl-CoA + Acetyl-CoA ⇌ 3-Oxotetradecanoyl-CoA + CoA  (cytosol)
   Genes: WP_087221885.1 or WP_087221885.1